A KEGG organism pathway
Organism: Flagellimonas aurea (Prokaryotes > Bacteria > Bacteroidota > Flagellimonas)
Projected from a reference pathway through KEGG orthologs, so not all of it need apply to this organism.
Only part of this genome's gene assignments is listed here.

## Reaction sequence 1 (genes listed for only part of it)
1. D-Ribulose 5-phosphate => D-Arabinose 5-phosphate. Reaction R01530.
2. D-Arabinose 5-phosphate => 3-Deoxy-D-manno-octulosonate 8-phosphate. 3-Deoxy-D-manno-octulosonate 8-phosphate + Orthophosphate <=> Phosphoenolpyruvate + D-Arabinose 5-phosphate + H2O (R03254, EC 2.5.1.55). Catalysed by 2-dehydro-3-deoxyphosphooctonate aldolase (KDO 8-P synthase): kdsA (ABWH94_08345).
3. 3-Deoxy-D-manno-octulosonate 8-phosphate => 3-Deoxy-D-manno-octulosonate. 3-Deoxy-D-manno-octulosonate 8-phosphate + H2O <=> 3-Deoxy-D-manno-octulosonate + Orthophosphate (R03350, EC 3.1.3.45). Catalysed by 3-deoxy-D-manno-octulosonate 8-phosphate phosphatase (KDO 8-P phosphatase): ABWH94_14010.
4. 3-Deoxy-D-manno-octulosonate => CMP-3-deoxy-D-manno-octulosonate. CTP + 3-Deoxy-D-manno-octulosonate <=> Diphosphate + CMP-3-deoxy-D-manno-octulosonate (R03351, EC 2.7.7.38). Catalysed by 3-deoxy-manno-octulosonate cytidylyltransferase (CMP-KDO synthetase): kdsB (ABWH94_16695).

## Reaction sequence 2 (genes listed for only part of it)
1. D-Fructose 6-phosphate => D-Glucosamine 6-phosphate. L-Glutamine + D-Fructose 6-phosphate <=> L-Glutamate + D-Glucosamine 6-phosphate (R00768, EC 2.6.1.16). Catalysed by glutamine---fructose-6-phosphate transaminase (isomerizing): glmS (ABWH94_05265).
2. D-Glucosamine 6-phosphate => alpha-D-Glucosamine 1-phosphate. Reaction R02060.
3. alpha-D-Glucosamine 1-phosphate => N-Acetyl-alpha-D-glucosamine 1-phosphate. Reaction R05332.
4. N-Acetyl-alpha-D-glucosamine 1-phosphate => UDP-N-acetyl-alpha-D-glucosamine. Reaction R00416.
5. UDP-N-acetyl-alpha-D-glucosamine => UDP-N-acetyl-3-(1-carboxyvinyl)-D-glucosamine. Phosphoenolpyruvate + UDP-N-acetyl-alpha-D-glucosamine <=> UDP-N-acetyl-3-(1-carboxyvinyl)-D-glucosamine + Orthophosphate (R00660, EC 2.5.1.7). Catalysed by UDP-N-acetylglucosamine 1-carboxyvinyltransferase: murA (ABWH94_14070).
6. UDP-N-acetyl-3-(1-carboxyvinyl)-D-glucosamine => UDP-N-acetylmuramate. UDP-N-acetylmuramate + NAD+ <=> UDP-N-acetyl-3-(1-carboxyvinyl)-D-glucosamine + NADH + H+ (R03191, EC 1.3.1.98). Catalysed by UDP-N-acetylmuramate dehydrogenase: murB (ABWH94_19200). Alternatively: UDP-N-acetylmuramate + NADP+ <=> UDP-N-acetyl-3-(1-carboxyvinyl)-D-glucosamine + NADPH + H+ (R03192, EC 1.3.1.98). Catalysed by UDP-N-acetylmuramate dehydrogenase: murB.

## Reaction sequence 3 (genes listed for only part of it)
1. GDP-mannose => GDP-4-dehydro-6-deoxy-D-mannose. GDP-mannose <=> GDP-4-dehydro-6-deoxy-D-mannose + H2O (R00888, EC 4.2.1.47). Catalysed by GDPmannose 4,6-dehydratase: gmd (ABWH94_03515).
2. GDP-4-dehydro-6-deoxy-D-mannose => GDP-4-dehydro-3,6-dideoxy-alpha-D-mannose. GDP-4-dehydro-6-deoxy-D-mannose + L-Glutamate <=> GDP-4-dehydro-3,6-dideoxy-alpha-D-mannose + 2-Oxoglutarate + Ammonia (R11409, EC 4.2.1.168). Catalysed by GDP-4-dehydro-6-deoxy-alpha-D-mannose 3-dehydratase: ABWH94_03510.
3. GDP-4-dehydro-3,6-dideoxy-alpha-D-mannose => GDP-beta-L-colitose. Reaction R10420 or R10421.

## Further reactions
* D-Mannose 6-phosphate <=> D-Mannose 1-phosphate (R01818, EC 5.4.2.8). Catalysed by phosphomannomutase: glmM (ABWH94_04120), glmM (ABWH94_12685).
* dTDP-4-dehydro-beta-L-rhamnose => dTDP-L-rhamnose. dTDP-L-rhamnose + NADP+ <=> dTDP-4-dehydro-beta-L-rhamnose + NADPH + H+ (R02777, EC 1.1.1.133). Catalysed by dTDP-4-dehydrorhamnose reductase: rfbD (ABWH94_03535).
* alpha-D-Glucose => alpha-D-Glucose 6-phosphate. Polyphosphate + alpha-D-Glucose <=> Polyphosphate + alpha-D-Glucose 6-phosphate (R02189, EC 2.7.1.63). Catalysed by polyphosphate glucokinase: ppgK (ABWH94_08370).
* UDP-glucose <=> UDP-alpha-D-galactose (R00291, EC 5.1.3.2). Catalysed by UDP-glucose 4-epimerase: galE (ABWH94_01330).
* alpha-D-Glucose 6-phosphate <=> D-Fructose 6-phosphate (R13199, EC 5.3.1.9). Catalysed by glucose-6-phosphate isomerase: pgi (ABWH94_05095).

This pathway is Biosynthesis of nucleotide sugars - Flagellimonas aurea.
KEGG pathway faw01250
Class: Pathway map

## Modules complete in this genome
* CMP-KDO biosynthesis, ribulose-5P => CMP-KDO (M00063)
* dTDP-L-Rha biosynthesis, Glc-1P => dTDP-L-Rha (M00793)
* UDP-Galf biosynthesis, UDP-Glc => UDP-Galf (M01004)
* GDP-Man biosynthesis, Fru-6P => GDP-Man (M01000)
